reconB (resendislab/Modeling_Heterogeneity_Cancer_Metabolism_MICOM): Transport, nuclear
Organism: Homo sapiens
9 reactions.

- dATP(4-) [cytoplasm] ⇌ dATP(4-) [nucleus]. dATP diffusion in nucleus, no gene assigned.
- dCTP [cytoplasm] ⇌ dCTP [nucleus]. dCTP diffusion in nucleus, no gene assigned.
- dGTP [cytoplasm] ⇌ dGTP [nucleus]. dGTP diffusion in nucleus, no gene assigned.
- 2'-deoxyinosine-5'-diphosphate [cytoplasm] ⇌ 2'-deoxyinosine-5'-diphosphate [nucleus]. dIDP nuclear transport, no gene assigned.
- dITP(4-) [cytoplasm] ⇌ dITP(4-) [nucleus]. dITP nuclear transport, no gene assigned.
- dTDP(3-) [cytoplasm] ⇌ dTDP(3-) [nucleus]. dTDP nuclear transport, no gene assigned.
- dTTP(4-) [cytoplasm] ⇌ dTTP(4-) [nucleus]. dTTP diffusion in nucleus, no gene assigned.
- IDP(3-) [cytoplasm] ⇌ IDP(3-) [nucleus]. IDP nuclear transport, no gene assigned.
- ITP(3-) [cytoplasm] ⇌ ITP(3-) [nucleus]. ITP nuclear transport, no gene assigned.